28129.57 (emmamglass/ProbioticsAndWomensHealth): Purine metabolism
Organism: Prevotella denticola
69 reactions and 64 genes.
The model file names no subsystems; reactions are grouped by the subsystem or pathway that their identifiers have in BiGG, VMH, KEGG or MetaCyc, so a group may be only a fragment of its pathway.
The model names genes by KEGG entries, such as fll:EI427_21450. These are probably homologs, not this organism's own genes.

1. 5'-Nucleotidase (rxn31973_c), EC 3.1.3.5
   H2O + AMP -> Adenosine + Phosphate  (cytosol)
   Genes: fll:EI427_21450 or pdn:HMPREF9137_1749 or pdn:HMPREF9137_1223 or pdn:HMPREF9137_0037 or ble:BleG1_3371 or aru:ASPU41_09015 or dun:FDZ78_08885

2. ADENOSINE-KINASE-RXN (rxn38020_c), EC 2.7.1.20, 2.7.1.74
   ATP + Adenosine -> ADP + AMP + H+  (cytosol)
   Genes: pdn:HMPREF9137_1215 or pdn:HMPREF9137_1216

3. Purine Nucleoside Phosphorylase (rxn30188_c), EC 2.4.2.1
   Phosphate + Adenosine <-> Adenine + Ribose 1-phosphate  (cytosol)
   Genes: pdn:HMPREF9137_1194

4. ADENPRIBOSYLTRAN-RXN (rxn38024_c), EC 2.4.2.7, 2.4.2.8
   Adenine + PRPP -> PPi + AMP + H+  (cytosol)
   Genes: pdn:HMPREF9137_0050 or pdn:HMPREF9137_0585

5. Deoxyadenosine:orthophosphate ribosyltransferase (rxn01859_c), EC 2.4.2.1
   Adenine + deoxyribose-1-phosphate -> Phosphate + Deoxyadenosine  (cytosol)
   Genes: pdn:HMPREF9137_1194

6. ATP:deoxyadenosine 5'-phosphotransferase (rxn01508_c), EC 2.7.1.76
   ATP + Deoxyadenosine <-> ADP + H+ + dAMP  (cytosol)
   Genes: pdn:HMPREF9137_1215 or pdn:HMPREF9137_1216

7. 2'-Deoxyadenosine 5'-monophosphate phosphohydrolase (rxn33474_c), EC 3.1.3.5
   dAMP + H2O -> Deoxyadenosine + Phosphate  (cytosol)
   Genes: fll:EI427_21450 or pdn:HMPREF9137_1749 or pdn:HMPREF9137_1223 or pdn:HMPREF9137_0037 or ble:BleG1_3371 or aru:ASPU41_09015 or dun:FDZ78_08885

8. Atp:Damp Phosphotransferase (rxn32473_c), EC 2.7.4.11, 2.7.4.3
   ATP + H+ + dAMP <-> dADP + ADP  (cytosol)
   Genes: pdn:HMPREF9137_0049

9. 2'-Deoxyadenosine 5'-diphosphate:oxidized-thioredoxin (rxn30428_c), EC 1.17.4.1
   ADP + trdrd <-> H2O + dADP + trdox  (cytosol)
   Genes: pdn:HMPREF9137_2495 or pdn:HMPREF9137_0548 or erm:EYR00_05710 or pdn:HMPREF9137_0547

10. dATP:pyruvate 2-O-phosphotransferase (rxn35439_c), EC 2.7.1.40
   Phosphoenolpyruvate + H+ + dADP <-> Pyruvate + dATP  (cytosol)
   Genes: pdn:HMPREF9137_0096

11. GTP:pyruvate 2-O-phosphotransferase (rxn35442_c), EC 2.7.1.40
   GDP + Phosphoenolpyruvate + H+ <-> Pyruvate + GTP  (cytosol)
   Genes: pdn:HMPREF9137_0096

12. dATP:pyruvate O2-phosphotransferase (rxn35430_c), EC 2.7.1.40
   Phosphoenolpyruvate + H+ + dGDP <-> Pyruvate + dGTP  (cytosol)
   Genes: pdn:HMPREF9137_0096

13. 2'-Deoxyguanosine 5'-triphosphate diphosphohydrolase (rxn32974_c), EC 3.6.1.-, 3.6.1.19
   dGTP + H2O -> PPi + 2 H+ + dGMP  (cytosol)
   Genes: bvu:BVU_2575 or pdn:HMPREF9137_0575

14. 2'-Deoxyguanosine 5'-monophosphate phosphohydrolase (rxn32378_c), EC 3.1.3.5
   dGMP + H2O -> Deoxyguanosine + Phosphate  (cytosol)
   Genes: fll:EI427_21450 or pdn:HMPREF9137_1749 or pdn:HMPREF9137_1223 or pdn:HMPREF9137_0037 or ble:BleG1_3371 or aru:ASPU41_09015 or dun:FDZ78_08885

15. dGTP triphosphohydrolase (rxn01352_c), EC 3.1.5.1
   H2O + dGTP <-> Deoxyguanosine + H+ + Triphosphate  (cytosol)
   Genes: pdn:HMPREF9137_0356

16. Dgmp Phosphotransferase (rxn32939_c), EC 2.7.4.12, 2.7.4.8
   ATP + H+ + dGMP <-> ADP + dGDP  (cytosol)
   Genes: pdn:HMPREF9137_0829

17. 2'-Deoxyguanosine 5'-diphosphate:oxidized-thioredoxin (rxn30429_c), EC 1.17.4.1
   GDP + trdrd <-> dGDP + H2O + trdox  (cytosol)
   Genes: pdn:HMPREF9137_2495 or pdn:HMPREF9137_0548 or erm:EYR00_05710 or pdn:HMPREF9137_0547

18. Adenine aminohydrolase (rxn00926_c), EC 3.5.4.2
   H2O + H+ + Adenine <-> NH3 + HYXN  (cytosol)
   Genes: rhg:EXZ61_06460

19. Hypoxanthine Phosphoribosyltransferase (rxn32969_c), EC 2.4.2.8
   HYXN + PRPP -> PPi + H+ + IMP  (cytosol)
   Genes: pdn:HMPREF9137_0050

20. 5'-AMP nucleotidase (rxn30907_c), EC 3.1.3.5, 3.1.3.99
   IMP + H2O <-> Inosine + Phosphate  (cytosol)
   Genes: fll:EI427_21450 or pdn:HMPREF9137_1749 or pdn:HMPREF9137_1223 or pdn:HMPREF9137_0037 or ble:BleG1_3371 or aru:ASPU41_09015 or dun:FDZ78_08885

21. IMP dehydrogenase (rxn27944_c), EC 1.1.1.205
   H2O + NAD + IMP <-> NADH + H+ + XMP  (cytosol)
   Genes: pdn:HMPREF9137_0247 or agg:C1N71_11735

22. Xanthosine 5'-Phosphate Phosphohydrolase (rxn33762_c), EC 3.1.3.5
   XMP + H2O -> Xanthosine + Phosphate  (cytosol)
   Genes: fll:EI427_21450 or pdn:HMPREF9137_1749 or pdn:HMPREF9137_1223 or pdn:HMPREF9137_0037 or ble:BleG1_3371 or aru:ASPU41_09015 or dun:FDZ78_08885

23. Gmp Synthetase (rxn27919_c), EC 6.3.4.1, 6.3.5.2
   ATP + NH3 + XMP -> PPi + AMP + 3 H+ + GMP  (cytosol)
   Genes: pdn:HMPREF9137_1452

24. 5'-AMP nucleotidase (rxn30908_c), EC 3.1.3.5
   GMP + H2O <-> Guanosine + Phosphate  (cytosol)
   Genes: fll:EI427_21450 or pdn:HMPREF9137_1749 or pdn:HMPREF9137_1223 or pdn:HMPREF9137_0037 or ble:BleG1_3371 or aru:ASPU41_09015 or dun:FDZ78_08885

25. Guanylate Kinase (rxn32176_c), EC 2.7.4.8
   ATP + H+ + GMP <-> ADP + GDP  (cytosol)
   Genes: pdn:HMPREF9137_0829

26. GMP synthase (rxn38134_c), EC 6.3.5.2
   H2O + ATP + L-Glutamine + XMP -> PPi + AMP + L-Glutamate + 3 H+ + GMP  (cytosol)
   Genes: pdn:HMPREF9137_1452

27. ADENYLOSUCCINATE-SYNTHASE-RXN (rxn27686_c), EC 6.3.4.4
   GTP + L-Aspartate + IMP -> Adenylosuccinate + Phosphate + GDP + 2 H+  (cytosol)
   Genes: pdn:HMPREF9137_1169

28. 6-N-(1,2-dicarboxyethyl)AMP AMP-lyase (rxn27708_c), EC 4.3.2.2
   Adenylosuccinate <-> AMP + Fumarate  (cytosol)
   Genes: pdn:HMPREF9137_0243

29. 6-N-(1,2-Dicarboxyethyl)Amp Amp-Lyase (rxn35698_c), EC 4.3.2.2
   SAICAR <-> Fumarate + AICAR  (cytosol)
   Genes: pdn:HMPREF9137_0243

30. 10-Formyltetrahydrofolate:5'-phosphoribosyl-5-amino-4- (rxn27692_c), EC 2.1.2.3
   AICAR + 10-Formyltetrahydrofolate <-> FAICAR + Tetrahydrofolate  (cytosol)
   Genes: pdn:HMPREF9137_0045 or alq:C7Y71_005445

31. Phosphoribosylglycinamide Formyltransferase (rxn32750_c), EC 2.1.2.2
   10-Formyltetrahydrofolate + GAR <-> H+ + Tetrahydrofolate + N-Formyl-GAR  (cytosol)
   Genes: pdn:HMPREF9137_1299

32. Phosphoribosylformylglycinamidine Synthase (rxn32174_c), EC 6.3.5.3
   H2O + ATP + L-Glutamine + N-Formyl-GAR -> ADP + Phosphate + L-Glutamate + H+ + 5'-Phosphoribosylformylglycinamidine  (cytosol)
   Genes: pdn:HMPREF9137_0839

33. Phosphoribosylformylglycinamidine Cyclo-Ligase (rxn32851_c), EC 6.3.3.1
   5'-Phosphoribosylformylglycinamidine + ATP <-> AIR + ADP + Phosphate + H+  (cytosol)
   Genes: pdn:HMPREF9137_2337

34. IMP 1,2-hydrolase (decyclizing) (rxn30710_c), EC 2.1.2.3, 3.5.4.10
   FAICAR -> H2O + IMP  (cytosol)
   Genes: pdn:HMPREF9137_0045 or alq:C7Y71_005445

35. Inosine:Phosphate Alpha-D-Ribosyltransferase (rxn01358_c), EC 2.4.2.1, 2.4.2.15
   HYXN + Ribose 1-phosphate -> Phosphate + Inosine  (cytosol)
   Genes: pdn:HMPREF9137_1194

36. Deoxyinosine:orthophosphate ribosyltransferase (rxn01985_c), EC 2.4.2.1, 2.4.2.4
   HYXN + deoxyribose-1-phosphate -> Deoxyinosine + Phosphate  (cytosol)
   Genes: pdn:HMPREF9137_1194

37. Xanthosine:Orthophosphate Ribosyltransferase (rxn33382_c), EC 2.4.2.-, 2.4.2.1
   XAN + Ribose 1-phosphate -> Phosphate + Xanthosine  (cytosol)
   Genes: pdn:HMPREF9137_1194

38. Purine Nucleoside Phosphorylase (rxn30189_c), EC 2.4.2.1, 2.4.2.15
   Guanine + Ribose 1-phosphate -> Phosphate + Guanosine  (cytosol)
   Genes: pdn:HMPREF9137_1194

39. Adenylokinase (rxn27685_c), EC 2.7.4.3
   ATP + AMP + H+ <-> 2 ADP  (cytosol)
   Genes: pdn:HMPREF9137_0049

40. 2'-Deoxyinosine-5'-triphosphate pyrophosphohydrolase (rxn02518_c), EC 3.6.1.-, 3.6.1.19
   dITP + H2O -> dIMP + PPi + 2 H+  (cytosol)
   Genes: bvu:BVU_2575 or pdn:HMPREF9137_0575

41. XTP pyrophosphohydrolase (rxn01962_c), EC 3.6.1.-, 3.6.1.19, 3.6.1.66
   XTP + H2O -> PPi + 2 H+ + XMP  (cytosol)
   Genes: bvu:BVU_2575 or pdn:HMPREF9137_0575

42. GTP diphosphohydrolase (diphosphate-forming) (rxn33568_c), EC 3.6.1.19, 3.6.1.8
   H2O + GTP -> PPi + 2 H+ + GMP  (cytosol)
   Genes: bvu:BVU_2575 or pdn:HMPREF9137_0575

43. Inosine 5'-triphosphate pyrophosphohydrolase (rxn32148_c), EC 3.6.1.-, 3.6.1.19, 3.6.1.8
   ITP + H2O -> PPi + 2 H+ + IMP  (cytosol)
   Genes: bvu:BVU_2575 or pdn:HMPREF9137_0575

44. 2',3'-Cyclic GMP 3'-nucleotidohydrolase (rxn19339_c), EC 3.1.4.16
   2',3'-Cyclic GMP + H2O <-> Gp + H+  (cytosol)
   Genes: pdn:HMPREF9137_1400

45. 3'-nucleotidase (GMP) (rxn17765_c), EC 3.1.3.6
   H2O + Gp -> Phosphate + Guanosine  (cytosol)
   Genes: pdn:HMPREF9137_1400

46. 2',3'-Cyclic AMP 3'-nucleotidohydrolase (rxn19338_c), EC 3.1.4.16
   2',3'-Cyclic AMP + H2O <-> 3'-AMP + H+  (cytosol)
   Genes: pdn:HMPREF9137_1400

47. 3'-Adenosine monophosphate phosphohydrolase (rxn17763_c), EC 3.1.3.6
   H2O + 3'-AMP -> Phosphate + Adenosine  (cytosol)
   Genes: pdn:HMPREF9137_1400

48. 3.6.4.9-RXN (rxn38233_c), EC 3.6.1.15, 3.6.1.3, 3.6.1.5
   H2O + ATP -> ADP + Phosphate + H+  (cytosol)
   Genes: mana:MAMMFC1_02834 or pdn:HMPREF9137_1654 or stc:str1585 or mii:BTJ40_19350

49. Sulfate Adenylyltransferase (rxn33490_c), EC 2.7.7.4
   PPi + APS -> Sulfate + ATP  (cytosol)
   Genes: sno:Snov_3279 or aar:Acear_2132 or fer:FNB15_04195 or swd:Swoo_1687 or bra:BRADO1063 or nde:NIDE0411 or mfn:Ga0123462_0407

50. Adenylylsulfate Kinase (rxn27688_c), EC 2.7.1.25
   ATP + APS <-> 3-phosphoadenylylsulfate + ADP + H+  (cytosol)
   Genes: sno:Snov_3279 or aar:Acear_2132 or fer:FNB15_04195 or bra:BRADO1063 or nde:NIDE0411

51. 5-carboxyamino-1-(5-phospho-D-ribosyl)imidazole carboxymutase (rxn05115_c), EC 5.4.99.18
   5'-Phosphoribosyl-4-carboxy-5-aminoimidazole -> 5-phosphoribosyl-5-carboxyaminoimidazole + H+  (cytosol)
   Genes: pdn:HMPREF9137_0512

52. Diphosphate 5-Phospho-Alpha-D-Ribosyltransferase (rxn32386_c), EC 2.4.2.22, 2.4.2.7, 2.4.2.8
   PRPP + Guanine -> PPi + H+ + GMP  (cytosol)
   Genes: pdn:HMPREF9137_0050 or pdn:HMPREF9137_0585 or pdn:HMPREF9137_1046

53. Gtp Diphosphokinase (rxn33193_c), EC 2.7.6.5
   ATP + GTP <-> AMP + 2 H+ + Guanosine 5'-triphosphate,3'-diphosphate  (cytosol)
   Genes: pdn:HMPREF9137_2374 or pdn:HMPREF9137_1744

54. Guanosine-5'-Triphosphate,3'-Diphosphate Pyrophosphatase (rxn33412_c), EC 3.6.1.11, 3.6.1.40
   Guanosine 5'-triphosphate,3'-diphosphate + H2O -> Guanosine 3',5'-bis(diphosphate) + Phosphate + H+  (cytosol)
   Genes: tav:G4V39_10830

55. Guanosine-3',5'-bis(diphosphate) 3'-pyrophosphohydrolase (rxn33062_c), EC 3.1.7.2
   H2O + Guanosine 3',5'-bis(diphosphate) -> PPi + GDP  (cytosol)
   Genes: pdn:HMPREF9137_2374 or pdn:HMPREF9137_1744

56. Phosphoribosylaminoimidazole-Succinocarboxamide Synthetase (rxn37546_c), EC 6.3.2.6
   ATP + L-Aspartate + 5'-Phosphoribosyl-4-carboxy-5-aminoimidazole -> SAICAR + ADP + Phosphate + 2 H+  (cytosol)
   Genes: pdn:HMPREF9137_0104

57. APS:ATP adenylyltransferase (rxn35431_c), EC 2.7.7.53
   ATP + APS -> AppppA + Sulfate + H+  (cytosol)
   Genes: phh:AFB00_01140

58. ADP:ATP adenylyltransferase (rxn35428_c), EC 2.7.7.53
   ATP + ADP -> Phosphate + H+ + AppppA  (cytosol)
   Genes: phh:AFB00_01140

59. Deoxyguanosine:orthophosphate ribosyltransferase (rxn01446_c), EC 2.4.2.1, 2.4.2.4
   deoxyribose-1-phosphate + Guanine -> Phosphate + Deoxyguanosine  (cytosol)
   Genes: pdn:HMPREF9137_1194

60. Adenylate Cyclase, Nucleus (rxn35429_c), EC 4.6.1.1
   ATP -> cAMP + PPi + H+  (cytosol)
   Genes: marb:CJ263_19585 or aba:Acid345_2395 or sesp:BN6_11700 or bof:FQV39_14950 or rga:RGR602_CH00817 or cyc:PCC7424_5004

61. Adenosine 3',5'-Phosphate 5'-Nucleotidohydrolase, Nucleus (rxn35432_c), EC 3.1.4.17, 3.1.4.53
   H2O + cAMP -> AMP + H+  (cytosol)
   Genes: nbv:T478_0418

62. Guanylate Cyclase, Nucleus (rxn35443_c), EC 4.6.1.1, 4.6.1.2
   GTP -> cGMP + PPi + H+  (cytosol)
   Genes: marb:CJ263_19585 or aba:Acid345_2395 or sesp:BN6_11700 or bof:FQV39_14950 or rga:RGR602_CH00817 or cyc:PCC7424_5004

63. Adp-Ribose Pyrophosphatase (rxn28560_c), EC 3.6.1.-, 3.6.1.13, 3.6.1.21
   ADPribose + H2O -> AMP + 2 H+ + ribose-5-phosphate  (cytosol)
   Genes: pdn:HMPREF9137_1496

64. 1-(5'-Phosphoribosyl)-5-Amino-4-Imidazolecarboxamide:Pyrophosphate Phosphoribosyltransferase (rxn03039_c), EC 2.4.2.7
   5-Amino-4-imidazolecarboxyamide + PRPP -> AICAR + PPi + H+  (cytosol)
   Genes: pdn:HMPREF9137_0585

65. Allantoinase (rxn19141_c), EC 3.5.2.5
   (S)-(+)-allantoin + H2O -> Allantoate + H+  (cytosol)
   Genes: pcr:Pcryo_1919

66. Guanine Deaminase (rxn33256_c), EC 3.5.4.3
   H2O + H+ + Guanine -> NH3 + XAN  (cytosol)
   Genes: pdn:HMPREF9137_0216

67. Xmp:Pyrophosphate Phosphoribosyltransferase (rxn33365_c), EC 2.4.2.22, 2.4.2.8
   XAN + PRPP -> PPi + H+ + XMP  (cytosol)
   Genes: pdn:HMPREF9137_0050 or pdn:HMPREF9137_1046

68. Glutamine Ribosylpyrophosphate 5-Phosphate Amidotransferase (rxn28100_c), EC 2.4.2.14
   H2O + L-Glutamine + PRPP -> PPi + L-Glutamate + H+ + 5-Phosphoribosylamine  (cytosol)
   Genes: pdn:HMPREF9137_1360

69. Phosphoribosylglycinamide Synthetase (rxn27916_c), EC 6.3.4.13
   5-Phosphoribosylamine + ATP + Glycine -> ADP + Phosphate + H+ + GAR  (cytosol)
   Genes: pdn:HMPREF9137_1239

Genes: fll:EI427_21450, pdn:HMPREF9137_1749, pdn:HMPREF9137_1223, pdn:HMPREF9137_0037, ble:BleG1_3371, aru:ASPU41_09015, dun:FDZ78_08885, pdn:HMPREF9137_0049, bvu:BVU_2575, pdn:HMPREF9137_0575, pdn:HMPREF9137_0045, alq:C7Y71_005445, pdn:HMPREF9137_2495, pdn:HMPREF9137_0548, erm:EYR00_05710, pdn:HMPREF9137_0547, pdn:HMPREF9137_1400, mana:MAMMFC1_02834, pdn:HMPREF9137_1654, stc:str1585, mii:BTJ40_19350, tav:G4V39_10830, sno:Snov_3279, aar:Acear_2132, fer:FNB15_04195, swd:Swoo_1687, bra:BRADO1063, nde:NIDE0411, mfn:Ga0123462_0407, pdn:HMPREF9137_0512, pdn:HMPREF9137_0050, pdn:HMPREF9137_0585, pdn:HMPREF9137_1046, pdn:HMPREF9137_2374, pdn:HMPREF9137_1744, pdn:HMPREF9137_2337, pdn:HMPREF9137_1299, pdn:HMPREF9137_0104, pdn:HMPREF9137_1215, pdn:HMPREF9137_1216, phh:AFB00_01140, pdn:HMPREF9137_1194, marb:CJ263_19585, aba:Acid345_2395, sesp:BN6_11700, bof:FQV39_14950, rga:RGR602_CH00817, cyc:PCC7424_5004, rhg:EXZ61_06460, pdn:HMPREF9137_0829, pdn:HMPREF9137_1239, pdn:HMPREF9137_1496, pdn:HMPREF9137_0096, pdn:HMPREF9137_0247, agg:C1N71_11735, pcr:Pcryo_1919, pdn:HMPREF9137_1452, pdn:HMPREF9137_1169, pdn:HMPREF9137_0839, pdn:HMPREF9137_0216, nbv:T478_0418, pdn:HMPREF9137_0243, pdn:HMPREF9137_1360, pdn:HMPREF9137_0356